unknown_taxon_SEED_model (freiburgermsu/CommScores): Lysine biosynthesis
Organism: an organism or community that the file does not name
12 reactions and 17 genes.
The model file names no subsystems; reactions are grouped by the subsystem or pathway that their identifiers have in BiGG, VMH, KEGG or MetaCyc, so a group may be only a fragment of its pathway.

- 2-Oxoglutarate + N-Succinyl-L-2,6-diaminopimelate ⇌ L-Glutamate + N-Succinyl-L-2-amino-6-oxopimelate in the cytosol. N Succinyl L 2 6 diaminoheptanedioate 2 oxoglutarate amino transferase (EC 2.6.1.17), encoded by Ecoli_S20_assembly.RAST.CDS.3141.
- H2O + N-Succinyl-L-2,6-diaminopimelate ⇌ Succinate + LL-2,6-Diaminopimelate in the cytosol. N-Succinyl-LL-2,6-diaminoheptanedioate amidohydrolase (EC 3.5.1.18), encoded by Ecoli_S20_assembly.RAST.CDS.1776 or Ecoli_S20_assembly.RAST.CDS.1776_mRNA.
- LL-2,6-Diaminopimelate ⇌ meso-2,6-Diaminopimelate in the cytosol. LL-2,6-Diaminoheptanedioate 2-epimerase (EC 5.1.1.7), encoded by Ecoli_S20_assembly.RAST.CDS.3391 or Ecoli_S20_assembly.RAST.CDS.3391_mRNA.
- ATP + meso-2,6-Diaminopimelate + UDP-N-acetylmuramoyl-L-alanyl-D-glutamate → ADP + Phosphate + H+ + UDP-N-acetylmuramoyl-L-alanyl-D-gamma-glutamyl-meso-2-6-diaminopimelate in the cytosol. UDP N acetylmuramoyl L alanyl D glutamate L meso 2 6 diaminoheptanedioate gamma ligase ADP forming (EC 6.3.2.13), encoded by Ecoli_S20_assembly.RAST.CDS.1961 or Ecoli_S20_assembly.RAST.CDS.1961_mRNA.
- ATP + Ala-Ala + UDP-N-acetylmuramoyl-L-alanyl-D-gamma-glutamyl-meso-2-6-diaminopimelate → ADP + Phosphate + H+ + UDP-N-acetylmuramoyl-L-alanyl-D-glutamyl-6-carboxy-L-lysyl-D-alanyl- D-alanine in the cytosol. UDP N acetylmuramoyl L alanyl D glutamyl meso 2 6 diaminoheptanedioate D alanyl D alanine ligaseADP forming (EC 6.3.2.10, 6.3.2.15), encoded by Ecoli_S20_assembly.RAST.CDS.1962 or Ecoli_S20_assembly.RAST.CDS.1962_mRNA.
- H+ + meso-2,6-Diaminopimelate → CO2 + L-Lysine in the cytosol. meso 2 6 diaminoheptanedioate carboxy lyase L lysine forming (EC 4.1.1.20), encoded by Ecoli_S20_assembly.RAST.CDS.1248 or Ecoli_S20_assembly.RAST.CDS.1248_mRNA.
- Pyruvate + L-Aspartate4-semialdehyde → H2O + H+ + (2S,4S)-4-Hydroxy-2,3,4,5-tetrahydrodipicolinate in the cytosol. L-aspartate-4-semialdehyde hydro-lyase [adding pyruvate and cyclizing; (2S,4S)-4-hydroxy-2,3,4,5-tetrahydrodipicolinate-forming] (EC 4.3.3.7), encoded by Ecoli_S20_assembly.RAST.CDS.1783 or Ecoli_S20_assembly.RAST.CDS.1783_mRNA.
- H2O + NADP + tetrahydrodipicolinate ⇌ NADPH + H+ + (2S,4S)-4-Hydroxy-2,3,4,5-tetrahydrodipicolinate in the cytosol. 2,3,4,5-tetrahydrodipicolinate:NADP+ 4-oxidoreductase, encoded by Ecoli_S20_assembly.RAST.CDS.1904 or Ecoli_S20_assembly.RAST.CDS.1904_mRNA.
- H2O + NAD + tetrahydrodipicolinate ⇌ NADH + H+ + (2S,4S)-4-Hydroxy-2,3,4,5-tetrahydrodipicolinate in the cytosol. 2,3,4,5-tetrahydrodipicolinate:NAD+ 4-oxidoreductase (EC 1.17.1.8), encoded by Ecoli_S20_assembly.RAST.CDS.1904 or Ecoli_S20_assembly.RAST.CDS.1904_mRNA.
- L-2-Amino-6-oxopimelate → H2O + H+ + tetrahydrodipicolinate in the cytosol. rxn03012 (EC 3.5.99.-), encoded by unknown gene.
- H2O + Succinyl-CoA + tetrahydrodipicolinate → CoA + N-Succinyl-L-2-amino-6-oxopimelate in the cytosol. Succinyl CoA 2 3 4 5 tetrahydropyridine 2 6 dicarboxylate N succinyltransferase (EC 2.3.1.117), encoded by Ecoli_S20_assembly.RAST.CDS.2041 or Ecoli_S20_assembly.RAST.CDS.2041_mRNA.
- NADP + tetrahydrodipicolinate ⇌ NADPH + H+ + Dihydrodipicolinate in the cytosol. 2,3,4,5-Tetrahydrodipicolinate:NADP+ oxidoreductase (EC 1.3.1.26), encoded by Ecoli_S20_assembly.RAST.CDS.1904 or Ecoli_S20_assembly.RAST.CDS.1904_mRNA.

Genes: Ecoli_S20_assembly.RAST.CDS.3391, Ecoli_S20_assembly.RAST.CDS.3391_mRNA, Ecoli_S20_assembly.RAST.CDS.1961, Ecoli_S20_assembly.RAST.CDS.1961_mRNA, Ecoli_S20_assembly.RAST.CDS.1248, Ecoli_S20_assembly.RAST.CDS.1248_mRNA, Ecoli_S20_assembly.RAST.CDS.3141, Ecoli_S20_assembly.RAST.CDS.1962, Ecoli_S20_assembly.RAST.CDS.1962_mRNA, Ecoli_S20_assembly.RAST.CDS.2041, Ecoli_S20_assembly.RAST.CDS.2041_mRNA, Ecoli_S20_assembly.RAST.CDS.1904, Ecoli_S20_assembly.RAST.CDS.1904_mRNA, Ecoli_S20_assembly.RAST.CDS.1776, Ecoli_S20_assembly.RAST.CDS.1776_mRNA, Ecoli_S20_assembly.RAST.CDS.1783, Ecoli_S20_assembly.RAST.CDS.1783_mRNA